A KEGG organism pathway
Organism: Peribacillus psychrosaccharolyticus (Prokaryotes > Bacteria > Bacilli > Peribacillus) (part 3 of 3)
Projected from a reference pathway through KEGG orthologs, so not all of it need apply to this organism.

[Further reactions]
sn-Glycerol 3-phosphate <=> Glycerone phosphate. sn-Glycerol 3-phosphate + NAD+ <=> Glycerone phosphate + NADH + H+ (R00842, EC 1.1.1.94). Catalysed by glycerol-3-phosphate dehydrogenase (NAD(P)+): I6J18_21600.
sn-Glycerol 3-phosphate <=> Glycerone phosphate. sn-Glycerol 3-phosphate + NADP+ <=> Glycerone phosphate + NADPH + H+ (R00844, EC 1.1.1.94). Catalysed by glycerol-3-phosphate dehydrogenase (NAD(P)+): I6J18_21600.
sn-Glycerol 3-phosphate <=> Glycerone phosphate. sn-Glycerol 3-phosphate + FAD <=> Glycerone phosphate + FADH2 (R00848, EC 1.1.5.3). Catalysed by glycerol-3-phosphate dehydrogenase: I6J18_00720.
sn-Glycerol 3-phosphate <=> 1-Acyl-sn-glycerol 3-phosphate. Acyl phosphate + sn-Glycerol 3-phosphate <=> 1-Acyl-sn-glycerol 3-phosphate + Orthophosphate (R12241, EC 2.3.1.275). Catalysed by acyl phosphate:glycerol-3-phosphate acyltransferase: plsY (I6J18_05625), I6J18_07860.
D-Ribulose 5-phosphate <=> D-Xylulose 5-phosphate (R01529, EC 5.1.3.1). Catalysed by ribulose-phosphate 3-epimerase: I6J18_06930.
2-Polyprenyl-6-methoxy-1,4-benzoquinone <=> 2-Polyprenyl-3-methyl-6-methoxy-1,4-benzoquinone. 2-Polyprenyl-6-methoxy-1,4-benzoquinone + S-Adenosyl-L-methionine <=> 2-Polyprenyl-3-methyl-6-methoxy-1,4-benzoquinone + S-Adenosyl-L-homocysteine (R08774). Catalysed by demethylmenaquinone methyltransferase / 2-methoxy-6-polyprenyl-1,4-benzoquinol methylase: I6J18_21640.
D-Fructose 6-phosphate <=> D-Fructose 1,6-bisphosphate. ATP + D-Fructose 6-phosphate <=> ADP + D-Fructose 1,6-bisphosphate (R00756, EC 2.7.1.11). Catalysed by 6-phosphofructokinase 1: pfkA (I6J18_18545).
D-Fructose 1,6-bisphosphate <=> Glycerone phosphate + D-Glyceraldehyde 3-phosphate (R01068, EC 4.1.2.13). Catalysed by fructose-bisphosphate aldolase, class II: I6J18_15495.
D-Glyceraldehyde 3-phosphate <=> Glycerone phosphate (R01015, EC 5.3.1.1). Catalysed by triosephosphate isomerase (TIM): I6J18_16475.
D-Glyceraldehyde 3-phosphate <=> 3-Phospho-D-glyceroyl phosphate. D-Glyceraldehyde 3-phosphate + Orthophosphate + NAD+ <=> 3-Phospho-D-glyceroyl phosphate + NADH + H+ (R01061, EC 1.2.1.12, 1.2.1.59). Catalysed by glyceraldehyde 3-phosphate dehydrogenase (phosphorylating): gap (I6J18_16465); glyceraldehyde-3-phosphate dehydrogenase (NAD(P)+) (phosphorylating): I6J18_18640.
D-Glyceraldehyde 3-phosphate <=> 3-Phospho-D-glyceroyl phosphate. D-Glyceraldehyde 3-phosphate + Orthophosphate + NADP+ <=> 3-Phospho-D-glyceroyl phosphate + NADPH + H+ (R01063, EC 1.2.1.59). Catalysed by glyceraldehyde-3-phosphate dehydrogenase (NAD(P)+) (phosphorylating): I6J18_18640.
D-Glyceraldehyde 3-phosphate + D-Fructose 6-phosphate <=> D-Erythrose 4-phosphate + D-Xylulose 5-phosphate. D-Fructose 6-phosphate + D-Glyceraldehyde 3-phosphate <=> D-Erythrose 4-phosphate + D-Xylulose 5-phosphate (R01067, EC 2.2.1.1). Catalysed by transketolase: I6J18_01740, I6J18_01745, tkt (I6J18_05815).
D-Glyceraldehyde 3-phosphate + Sedoheptulose 7-phosphate <=> D-Xylulose 5-phosphate + D-Ribose 5-phosphate. Sedoheptulose 7-phosphate + D-Glyceraldehyde 3-phosphate <=> D-Ribose 5-phosphate + D-Xylulose 5-phosphate (R01641, EC 2.2.1.1). Catalysed by transketolase: I6J18_01740, I6J18_01745, tkt.
D-Ribose 5-phosphate <=> 5-Phospho-alpha-D-ribose 1-diphosphate. ATP + D-Ribose 5-phosphate <=> AMP + 5-Phospho-alpha-D-ribose 1-diphosphate (R01049, EC 2.7.6.1). Catalysed by ribose-phosphate pyrophosphokinase: I6J18_14185.
D-Ribose 5-phosphate <=> D-Ribulose 5-phosphate (R01056, EC 5.3.1.6). Catalysed by ribose 5-phosphate isomerase B: rpiB (I6J18_15575).
D-Glyceraldehyde 3-phosphate + Sedoheptulose 7-phosphate <=> D-Erythrose 4-phosphate + D-Fructose 6-phosphate. Sedoheptulose 7-phosphate + D-Glyceraldehyde 3-phosphate <=> D-Erythrose 4-phosphate + D-Fructose 6-phosphate (R08575, EC 2.2.1.2). Catalysed by transaldolase: fsa (I6J18_15500).
D-Fructose 6-phosphate <=> D-Fructose 1,6-bisphosphate. D-Fructose 1,6-bisphosphate + H2O <=> D-Fructose 6-phosphate + Orthophosphate (R00762, EC 3.1.3.11). Catalysed by fructose-1,6-bisphosphatase III: I6J18_05125.
2-Oxoadipate <=> Glutaryl-CoA. 2-Oxoadipate + CoA + NAD+ <=> Glutaryl-CoA + CO2 + NADH + H+ (R01933, EC 1.2.1.-). Catalysed by dihydrolipoyl dehydrogenase: lpdA; 2-oxoglutarate dehydrogenase E2 component (dihydrolipoamide succinyltransferase): odhB.
Deacetylcephalosporin C <=> Cephalosporin C. Cephalosporin C + H2O <=> Deacetylcephalosporin C + Acetate (R03062, EC 3.1.1.41). Catalysed by cephalosporin-C deacetylase: I6J18_08710.
Indole <=> L-Tryptophan. L-Serine + Indole <=> L-Tryptophan + H2O (R00674, EC 4.2.1.20). Catalysed by tryptophan synthase alpha chain: I6J18_07395; tryptophan synthase beta chain: trpB.
S-Adenosyl-L-methionine <=> S-Adenosylmethioninamine. S-Adenosyl-L-methionine + H+ <=> S-Adenosylmethioninamine + CO2 (R00178, EC 4.1.1.50). Catalysed by S-adenosylmethionine decarboxylase: speD (I6J18_04070), I6J18_18645.
2,3,4,5-Tetrahydrodipicolinate <=> N-Acetyl-L-2-amino-6-oxopimelate. 2,3,4,5-Tetrahydrodipicolinate + Acetyl-CoA + H2O <=> N-Acetyl-L-2-amino-6-oxopimelate + CoA (R04364, EC 2.3.1.89). Catalysed by tetrahydrodipicolinate N-acetyltransferase: dapD (I6J18_07535).
L-Arginine <=> Urea + L-Ornithine. L-Arginine + H2O <=> L-Ornithine + Urea (R00551, EC 3.5.3.1). Catalysed by arginase: rocF (I6J18_13470).
L-Arginine <=> Agmatine. L-Arginine <=> Agmatine + CO2 (R00566, EC 4.1.1.19). Catalysed by arginine decarboxylase: I6J18_07440.
Agmatine <=> Putrescine. Agmatine + H2O <=> Putrescine + Urea (R01157, EC 3.5.3.11). Catalysed by agmatinase: speB (I6J18_15410).
Propanoyl-CoA <=> (S)-Methylmalonyl-CoA. ATP + Propanoyl-CoA + HCO3- <=> ADP + Orthophosphate + (S)-Methylmalonyl-CoA (R01859, EC 6.4.1.3). Catalysed by propionyl-CoA carboxylase beta subunit: I6J18_21070.
Prephenate <=> 3-(4-Hydroxyphenyl)pyruvate. Prephenate + NAD+ <=> 3-(4-Hydroxyphenyl)pyruvate + CO2 + NADH + H+ (R01728, EC 1.3.1.12). Catalysed by prephenate dehydrogenase: I6J18_21680.
Isocitrate <=> Oxalosuccinate. Isocitrate + NADP+ <=> Oxalosuccinate + NADPH + H+ (R01899, EC 1.1.1.42). Catalysed by isocitrate dehydrogenase: icd (I6J18_18585).
Oxalosuccinate <=> 2-Oxoglutarate. Oxalosuccinate <=> 2-Oxoglutarate + CO2 (R00268, EC 1.1.1.42). Catalysed by isocitrate dehydrogenase: icd.
(S)-Malate <=> Oxaloacetate. (S)-Malate + Quinone <=> Oxaloacetate + Hydroquinone (R00361, EC 1.1.5.4). Catalysed by malate dehydrogenase (quinone): I6J18_09255.
(S)-Malate <=> Fumarate. (S)-Malate <=> Fumarate + H2O (R01082, EC 4.2.1.2). Catalysed by fumarate hydratase, class I: I6J18_11280; fumarate hydratase, class II: fumC (I6J18_10170).
D-Glucose 1-phosphate <=> alpha-D-Glucose 6-phosphate (R00959, EC 5.4.2.2). Catalysed by phosphoglucomutase: I6J18_10455.
alpha-D-Glucose 6-phosphate <=> beta-D-Glucose 6-phosphate (R02739, EC 5.3.1.9). Catalysed by glucose-6-phosphate isomerase: I6J18_17230.
beta-D-Glucose 6-phosphate <=> D-Glucono-1,5-lactone 6-phosphate. beta-D-Glucose 6-phosphate + NADP+ <=> D-Glucono-1,5-lactone 6-phosphate + NADPH + H+ (R02736, EC 1.1.1.363, 1.1.1.49). Catalysed by glucose-6-phosphate 1-dehydrogenase: I6J18_21115.
D-Glucono-1,5-lactone 6-phosphate <=> 6-Phospho-D-gluconate. D-Glucono-1,5-lactone 6-phosphate + H2O <=> 6-Phospho-D-gluconate (R02035, EC 3.1.1.31). Catalysed by 6-phosphogluconolactonase: I6J18_03655.
6-Phospho-D-gluconate <=> D-Ribulose 5-phosphate. 6-Phospho-D-gluconate + NADP+ <=> D-Ribulose 5-phosphate + CO2 + NADPH + H+ (R01528, EC 1.1.1.44). Catalysed by 6-phosphogluconate dehydrogenase: gnd (I6J18_15005), gndA (I6J18_21090).
6-Phospho-D-gluconate <=> D-Ribulose 5-phosphate. 6-Phospho-D-gluconate + NAD+ <=> D-Ribulose 5-phosphate + CO2 + NADH + H+ (R10221, EC 1.1.1.343). Catalysed by 6-phosphogluconate dehydrogenase: gnd, gndA.
beta-D-Glucose 6-phosphate <=> D-Glucono-1,5-lactone 6-phosphate. beta-D-Glucose 6-phosphate + NAD+ <=> D-Glucono-1,5-lactone 6-phosphate + NADH + H+ (R10907, EC 1.1.1.363). Catalysed by glucose-6-phosphate 1-dehydrogenase: I6J18_21115.
alpha-D-Glucose 6-phosphate <=> beta-D-Fructose 6-phosphate (R02740, EC 5.3.1.9). Catalysed by glucose-6-phosphate isomerase: I6J18_17230.
alpha-D-Glucose 6-phosphate <=> D-Fructose 6-phosphate (R13199, EC 5.3.1.9). Catalysed by glucose-6-phosphate isomerase: I6J18_17230.
D-Glucose 1-phosphate <=> D-Glucose 6-phosphate (R08639, EC 5.4.2.2). Catalysed by phosphoglucomutase: I6J18_10455.
D-Glucose 6-phosphate <=> D-Glucose. ATP + D-Glucose <=> ADP + D-Glucose 6-phosphate (R00299, EC 2.7.1.2). Catalysed by glucokinase: I6J18_19805, I6J18_20640.
D-Gluconic acid <=> 6-Phospho-D-gluconate. ATP + D-Gluconic acid <=> ADP + 6-Phospho-D-gluconate (R01737, EC 2.7.1.12). Catalysed by gluconokinase: gntK (I6J18_15010), gntK (I6J18_15200).
D-Glucose 6-phosphate <=> D-Fructose 6-phosphate (R00771, EC 5.3.1.9). Catalysed by glucose-6-phosphate isomerase: I6J18_17230.
1D-myo-Inositol 3-phosphate <=> myo-Inositol. 1D-myo-Inositol 3-phosphate + H2O <=> myo-Inositol + Orthophosphate (R01187, EC 3.1.3.25). Catalysed by myo-inositol-1(or 4)-monophosphatase: I6J18_07380.
myo-Inositol <=> 2,4,6/3,5-Pentahydroxycyclohexanone. myo-Inositol + NAD+ <=> 2,4,6/3,5-Pentahydroxycyclohexanone + NADH + H+ (R01183, EC 1.1.1.18). Catalysed by myo-inositol 2-dehydrogenase / D-chiro-inositol 1-dehydrogenase: I6J18_08970.
Starch <=> D-Glucose 1-phosphate. Starch + Orthophosphate <=> Amylose + D-Glucose 1-phosphate (R02111, EC 2.4.1.1). Catalysed by pullulanase: pulA (I6J18_00370), pulA (I6J18_14785).
Starch <=> Maltose + Dextrin. Starch <=> Dextrin + Maltose (R02112, EC 3.2.1.1, 3.2.1.133). Catalysed by alpha-amylase: I6J18_14825; cyclomaltodextrinase / maltogenic alpha-amylase / neopullulanase: I6J18_09750.
Maltodextrin <=> Maltose. Maltodextrin + H2O <=> Maltose (R11262, EC 3.2.1.1, 3.2.1.133). Catalysed by alpha-amylase: I6J18_14825; cyclomaltodextrinase / maltogenic alpha-amylase / neopullulanase: I6J18_09750.
L-Homoserine <=> O-Succinyl-L-homoserine. Succinyl-CoA + L-Homoserine <=> CoA + O-Succinyl-L-homoserine (R01777, EC 2.3.1.46). Catalysed by homoserine O-succinyltransferase/O-acetyltransferase: metA (I6J18_22105).
Succinate <=> Succinyl-CoA. ATP + Succinate + CoA <=> ADP + Orthophosphate + Succinyl-CoA (R00405, EC 6.2.1.5). Catalysed by succinyl-CoA synthetase alpha subunit: sucD (I6J18_06675); succinyl-CoA synthetase beta subunit: sucC (I6J18_06680).
Succinate <=> Fumarate. Quinone + Succinate <=> Hydroquinone + Fumarate (R02164, EC 1.3.5.1). Catalysed by succinate dehydrogenase flavoprotein subunit: sdhA (I6J18_18840); succinate dehydrogenase iron-sulfur subunit: sdhB (I6J18_18845); succinate dehydrogenase cytochrome b subunit: I6J18_18835.
Succinate <=> Succinyl-CoA. Succinyl-CoA + Acetate <=> Acetyl-CoA + Succinate (R10343, EC 2.8.3.18). Catalysed by succinyl-CoA:acetate CoA-transferase: I6J18_11695.
L-Threonine <=> 2-Oxobutanoate. L-Threonine <=> 2-Oxobutanoate + Ammonia (R00996, EC 4.3.1.19). Catalysed by threonine dehydratase: ilvA.
Penicillin <=> 6-Aminopenicillanate. Penicillin + H2O <=> Carboxylate + 6-Aminopenicillanate (R02170, EC 3.5.1.11). Catalysed by penicillin G amidase: I6J18_17315.
Penicillin <=> Penicilloic acid. Penicillin + H2O <=> Penicilloic acid (R06363, EC 3.5.2.6). Catalysed by beta-lactamase class A: bla (I6J18_01710).
Fe-coproporphyrin III <=> Coproporphyrin III. Fe-coproporphyrin III + 2 H+ <=> Coproporphyrin III + Fe2+ (R11329, EC 4.99.1.9). Catalysed by protoporphyrin/coproporphyrin ferrochelatase: hemH.
Aminofructose 6-phosphate <=> Iminoerythrose 4-phosphate. Aminofructose 6-phosphate + D-Ribose 5-phosphate <=> Iminoerythrose 4-phosphate + Sedoheptulose 7-phosphate (R06590, EC 2.2.1.1). Catalysed by transketolase: I6J18_01740, I6J18_01745, tkt.
4,4'-Diaponeurosporene <=> 4,4'-Diaponeurosporenic acid. 4,4'-Diaponeurosporene + 3 Reduced acceptor + 3 Oxygen <=> 4,4'-Diaponeurosporenic acid + 3 Acceptor + 4 H2O (R07654). Catalysed by diapolycopene oxygenase: crtI (I6J18_04190).
4,4'-Diapolycopene <=> 4,4'-Diapolycopenedial. 4,4'-Diapolycopene + 4 Reduced acceptor + 4 Oxygen <=> 4,4'-Diapolycopenedial + 4 Acceptor + 6 H2O (R09671, EC 1.14.99.44). Catalysed by diapolycopene oxygenase: crtI.
AMP <=> ADP. ATP + AMP <=> 2 ADP (R00127, EC 2.7.4.3). Catalysed by adenylate kinase: I6J18_13695.
IMP <=> 1-(5'-Phosphoribosyl)-5-formamido-4-imidazolecarboxamide. IMP + H2O <=> 1-(5'-Phosphoribosyl)-5-formamido-4-imidazolecarboxamide (R01127, EC 3.5.4.10). Catalysed by phosphoribosylaminoimidazolecarboxamide formyltransferase / IMP cyclohydrolase: purH (I6J18_12270).
IMP <=> Xanthosine 5'-phosphate. IMP + NAD+ + H2O <=> Xanthosine 5'-phosphate + NADH + H+ (R01130, EC 1.1.1.205). Catalysed by IMP dehydrogenase: guaB (I6J18_14400).
Xanthosine 5'-phosphate <=> Xanthine. Xanthosine 5'-phosphate + Diphosphate <=> Xanthine + 5-Phospho-alpha-D-ribose 1-diphosphate (R02142, EC 2.4.2.22, 2.4.2.8). Catalysed by hypoxanthine phosphoribosyltransferase: hpt (I6J18_14090); xanthine phosphoribosyltransferase: I6J18_21940.
Xanthosine <=> Xanthine. Xanthosine + Orthophosphate <=> Xanthine + alpha-D-Ribose 1-phosphate (R02297, EC 2.4.2.1). Catalysed by purine-nucleoside phosphorylase: I6J18_21310; purine-nucleoside phosphorylase: I6J18_05690, deoD (I6J18_22365).
L-Asparagine <=> L-Aspartate. L-Asparagine + H2O <=> L-Aspartate + Ammonia (R00485, EC 3.5.1.1). Catalysed by L-asparaginase: I6J18_21540.
L-Asparagine <=> L-Aspartate. ATP + L-Aspartate + L-Glutamine + H2O <=> AMP + Diphosphate + L-Asparagine + L-Glutamate (R00578, EC 6.3.5.4). Catalysed by asparagine synthase (glutamine-hydrolysing): I6J18_02135, asnB (I6J18_09755).
N-Acetylornithine <=> L-Ornithine. N-Acetylornithine + H2O <=> Acetate + L-Ornithine (R00669, EC 3.5.1.16). Catalysed by acetylornithine deacetylase: I6J18_22305.
(S)-Lactate <=> Pyruvate. (S)-Lactate + NAD+ <=> Pyruvate + NADH + H+ (R00703, EC 1.1.1.27). Catalysed by L-lactate dehydrogenase: I6J18_08750, I6J18_17465.
Ethanol <=> Acetaldehyde. Ethanol + NAD+ <=> Acetaldehyde + NADH + H+ (R00754, EC 1.1.1.1). Catalysed by alcohol dehydrogenase: I6J18_03875; S-(hydroxymethyl)glutathione dehydrogenase / alcohol dehydrogenase: I6J18_04900, I6J18_10675; acetaldehyde dehydrogenase / alcohol dehydrogenase: adhE (I6J18_17585); alcohol dehydrogenase, propanol-preferring: I6J18_03875, adhP (I6J18_11085), adhP (I6J18_11985).
5-Phosphoribosylamine <=> 5-Phospho-alpha-D-ribose 1-diphosphate. 5-Phosphoribosylamine + Diphosphate + L-Glutamate <=> L-Glutamine + 5-Phospho-alpha-D-ribose 1-diphosphate + H2O (R01072, EC 2.4.2.14). Catalysed by amidophosphoribosyltransferase: I6J18_12285.
L-Leucine <=> 4-Methyl-2-oxopentanoate. L-Leucine + H2O + NAD+ <=> 4-Methyl-2-oxopentanoate + Ammonia + NADH + H+ (R01088, EC 1.4.1.9). Catalysed by leucine dehydrogenase: I6J18_20980.
L-Leucine <=> 4-Methyl-2-oxopentanoate. L-Leucine + 2-Oxoglutarate <=> 4-Methyl-2-oxopentanoate + L-Glutamate (R01090, EC 2.6.1.42). Catalysed by branched-chain amino acid aminotransferase: I6J18_03805.
Butanoyl-CoA <=> Crotonoyl-CoA. Butanoyl-CoA + FAD <=> FADH2 + Crotonoyl-CoA (R01175, EC 1.3.8.1, 1.3.8.7). Catalysed by butyryl-CoA dehydrogenase: I6J18_15455; acyl-CoA dehydrogenase: I6J18_04685, I6J18_06110, I6J18_07785, I6J18_08785, I6J18_10925.
alpha-D-Glucose <=> beta-D-Glucose (R01602, EC 5.1.3.3). Catalysed by aldose 1-epimerase: I6J18_08630.
beta-D-Glucose <=> beta-D-Glucose 6-phosphate. ATP + beta-D-Glucose <=> ADP + beta-D-Glucose 6-phosphate (R01600, EC 2.7.1.2). Catalysed by glucokinase: I6J18_19805, I6J18_20640.
Apo-[acyl-carrier protein] <=> Acyl-carrier protein. CoA + Apo-[acyl-carrier protein] <=> Adenosine 3',5'-bisphosphate + Acyl-carrier protein (R01625, EC 2.7.8.7). Catalysed by holo-[acyl-carrier protein] synthase: I6J18_12885.
alpha-D-Glucose <=> alpha-D-Glucose 6-phosphate. ATP + alpha-D-Glucose <=> ADP + alpha-D-Glucose 6-phosphate (R01786, EC 2.7.1.2). Catalysed by glucokinase: I6J18_19805, I6J18_20640.
N-Acetylornithine <=> N-Acetyl-L-glutamate 5-semialdehyde. N-Acetylornithine + 2-Oxoglutarate <=> N-Acetyl-L-glutamate 5-semialdehyde + L-Glutamate (R02283, EC 2.6.1.11). Catalysed by acetylornithine/N-succinyldiaminopimelate aminotransferase: I6J18_09645.
Prunasin <=> Mandelonitrile. Prunasin + H2O <=> Mandelonitrile + D-Glucose (R02558, EC 3.2.1.21). Catalysed by beta-glucosidase: I6J18_00315; beta-glucosidase: I6J18_11030.
N6-Acetyl-LL-2,6-diaminoheptanedioate <=> LL-2,6-Diaminoheptanedioate. N6-Acetyl-LL-2,6-diaminoheptanedioate + H2O <=> Acetate + LL-2,6-Diaminoheptanedioate (R02733, EC 3.5.1.47). Catalysed by N-acetyldiaminopimelate deacetylase: I6J18_07530.
(R,R)-Butane-2,3-diol <=> (R)-Acetoin. (R,R)-Butane-2,3-diol + NAD+ <=> (R)-Acetoin + NADH + H+ (R02946, EC 1.1.1.4). Catalysed by (R,R)-butanediol dehydrogenase / meso-butanediol dehydrogenase / diacetyl reductase: I6J18_02410.
Prunasin <=> Amygdalin. Prunasin + D-Glucose <=> Amygdalin + H2O (R02985, EC 3.2.1.21). Catalysed by beta-glucosidase: I6J18_00315; beta-glucosidase: I6J18_11030.
(S)-3-Hydroxybutanoyl-CoA <=> Crotonoyl-CoA. (S)-3-Hydroxybutanoyl-CoA <=> Crotonoyl-CoA + H2O (R03026, EC 4.2.1.150). Catalysed by short-chain-enoyl-CoA hydratase: I6J18_05550, I6J18_09890.
(S)-2-Methylbutanoyl-CoA <=> 2-Methylbut-2-enoyl-CoA. (S)-2-Methylbutanoyl-CoA + Acceptor <=> 2-Methylbut-2-enoyl-CoA + Reduced acceptor (R03172, EC 1.3.8.1, 1.3.8.7). Catalysed by butyryl-CoA dehydrogenase: I6J18_15455; acyl-CoA dehydrogenase: I6J18_04685, I6J18_06110, I6J18_07785, I6J18_08785, I6J18_10925.
Links (S)-2-Methylbutanoyl-CoA and CoA. (S)-2-Methylbutanoyl-CoA + Enzyme N6-(dihydrolipoyl)lysine <=> CoA + [Dihydrolipoyllysine-residue (2-methylpropanoyl)transferase] S-(2-methylbutanoyl)dihydrolipoyllysine (R03174, EC 2.3.1.168). Catalysed by 2-oxoisovalerate dehydrogenase E2 component (dihydrolipoyl transacylase): I6J18_21000.
5-Phosphoribosylamine <=> 5'-Phosphoribosylglycinamide. ATP + 5-Phosphoribosylamine + Glycine <=> ADP + Orthophosphate + 5'-Phosphoribosylglycinamide (R04144, EC 6.3.4.13). Catalysed by phosphoribosylamine---glycine ligase: purD (I6J18_12265).
5'-Phosphoribosylglycinamide <=> 5'-Phosphoribosyl-N-formylglycinamide. 10-Formyltetrahydrofolate + 5'-Phosphoribosylglycinamide <=> Tetrahydrofolate + 5'-Phosphoribosyl-N-formylglycinamide (R04325, EC 2.1.2.2). Catalysed by phosphoribosylglycinamide formyltransferase 1: purN (I6J18_12275).
5'-Phosphoribosyl-N-formylglycinamide <=> 2-(Formamido)-N1-(5'-phosphoribosyl)acetamidine. ATP + 5'-Phosphoribosyl-N-formylglycinamide + L-Glutamine + H2O <=> ADP + Orthophosphate + 2-(Formamido)-N1-(5'-phosphoribosyl)acetamidine + L-Glutamate (R04463, EC 6.3.5.3). Catalysed by phosphoribosylformylglycinamidine synthase subunit PurS: purS (I6J18_12300); phosphoribosylformylglycinamidine synthase subunit PurQ / glutaminase: purQ; phosphoribosylformylglycinamidine synthase subunit PurL: purL (I6J18_12290).
2-(Formamido)-N1-(5'-phosphoribosyl)acetamidine <=> Aminoimidazole ribotide. ATP + 2-(Formamido)-N1-(5'-phosphoribosyl)acetamidine <=> ADP + Orthophosphate + Aminoimidazole ribotide (R04208, EC 6.3.3.1). Catalysed by phosphoribosylformylglycinamidine cyclo-ligase: I6J18_12280.
Aminoimidazole ribotide <=> 5-Carboxyamino-1-(5-phospho-D-ribosyl)imidazole. ATP + Aminoimidazole ribotide + HCO3- <=> ADP + Orthophosphate + 5-Carboxyamino-1-(5-phospho-D-ribosyl)imidazole (R07404, EC 6.3.4.18). Catalysed by 5-(carboxyamino)imidazole ribonucleotide synthase: purK (I6J18_12315).
5-Carboxyamino-1-(5-phospho-D-ribosyl)imidazole <=> 1-(5-Phospho-D-ribosyl)-5-amino-4-imidazolecarboxylate (R07405, EC 5.4.99.18). Catalysed by 5-(carboxyamino)imidazole ribonucleotide mutase: purE (I6J18_12320).
1-(5-Phospho-D-ribosyl)-5-amino-4-imidazolecarboxylate <=> 1-(5'-Phosphoribosyl)-5-amino-4-(N-succinocarboxamide)-imidazole. ATP + 1-(5-Phospho-D-ribosyl)-5-amino-4-imidazolecarboxylate + L-Aspartate <=> ADP + Orthophosphate + 1-(5'-Phosphoribosyl)-5-amino-4-(N-succinocarboxamide)-imidazole (R04591, EC 6.3.2.6). Catalysed by phosphoribosylaminoimidazole-succinocarboxamide synthase: I6J18_12305.
1-(5'-Phosphoribosyl)-5-amino-4-(N-succinocarboxamide)-imidazole <=> 1-(5'-Phosphoribosyl)-5-amino-4-imidazolecarboxamide. 1-(5'-Phosphoribosyl)-5-amino-4-(N-succinocarboxamide)-imidazole <=> Fumarate + 1-(5'-Phosphoribosyl)-5-amino-4-imidazolecarboxamide (R04559, EC 4.3.2.2). Catalysed by adenylosuccinate lyase: purB (I6J18_12310).
1-(5'-Phosphoribosyl)-5-amino-4-imidazolecarboxamide <=> 1-(5'-Phosphoribosyl)-5-formamido-4-imidazolecarboxamide. 10-Formyltetrahydrofolate + 1-(5'-Phosphoribosyl)-5-amino-4-imidazolecarboxamide <=> Tetrahydrofolate + 1-(5'-Phosphoribosyl)-5-formamido-4-imidazolecarboxamide (R04560, EC 2.1.2.3). Catalysed by phosphoribosylaminoimidazolecarboxamide formyltransferase / IMP cyclohydrolase: purH.
5'-Phosphoribosylglycinamide <=> 5'-Phosphoribosyl-N-formylglycinamide. Formate + ATP + 5'-Phosphoribosylglycinamide <=> ADP + Orthophosphate + 5'-Phosphoribosyl-N-formylglycinamide (R06974, EC 6.3.1.21). Catalysed by phosphoribosylglycinamide formyltransferase 2: purT (I6J18_12070).
N6-Acetyl-LL-2,6-diaminoheptanedioate <=> N-Acetyl-L-2-amino-6-oxopimelate. N6-Acetyl-LL-2,6-diaminoheptanedioate + 2-Oxoglutarate <=> N-Acetyl-L-2-amino-6-oxopimelate + L-Glutamate (R04467, EC 2.6.1.-). Catalysed by aminotransferase: I6J18_07630.
2-Octaprenyl-6-methoxy-1,4-benzoquinone <=> 2-Octaprenyl-3-methyl-6-methoxy-1,4-benzoquinone. 2-Octaprenyl-6-methoxy-1,4-benzoquinone + S-Adenosyl-L-methionine <=> 2-Octaprenyl-3-methyl-6-methoxy-1,4-benzoquinone + S-Adenosyl-L-homocysteine (R04990). Catalysed by demethylmenaquinone methyltransferase / 2-methoxy-6-polyprenyl-1,4-benzoquinol methylase: I6J18_21640.
meso-2,3-Butanediol <=> (S)-Acetoin. meso-2,3-Butanediol + NAD+ <=> (S)-Acetoin + NADH + H+ (R10504, EC 1.1.1.-). Catalysed by (R,R)-butanediol dehydrogenase / meso-butanediol dehydrogenase / diacetyl reductase: I6J18_02410.
Links Sinigrin and Sinigrin-6-phosphate. Sinigrin + Protein N(pi)-phospho-L-histidine <=> Sinigrin-6-phosphate + Protein histidine (R13791, EC 2.7.1.-). Catalysed by beta-glucoside PTS system EIICBA component: I6J18_08885.
UDP-glucose <=> D-Glucose 1-phosphate. UTP + D-Glucose 1-phosphate <=> Diphosphate + UDP-glucose (R00289, EC 2.7.7.9). Catalysed by UTP--glucose-1-phosphate uridylyltransferase: galU (I6J18_02025), I6J18_03560, galU (I6J18_19375), galU (I6J18_19495), galU (I6J18_19550).
D-Fructose <=> D-Fructose 6-phosphate. ATP + D-Fructose <=> ADP + D-Fructose 6-phosphate (R00760, EC 2.7.1.4). Catalysed by fructokinase: I6J18_08660.
Sucrose <=> D-Fructose. Sucrose + H2O <=> D-Fructose + D-Glucose (R00801, EC 3.2.1.20). Catalysed by alpha-glucosidase: I6J18_09725.
(S)-3-Methyl-2-oxopentanoic acid + Enzyme N6-(lipoyl)lysine <=> [Dihydrolipoyllysine-residue (2-methylpropanoyl)transferase] S-(2-methylbutanoyl)dihydrolipoyllysine + CO2 (R04225, EC 1.2.4.4). Catalysed by 2-oxoisovalerate dehydrogenase E1 component subunit alpha: I6J18_20990; 2-oxoisovalerate dehydrogenase E1 component subunit beta: I6J18_20995.
Enzyme N6-(dihydrolipoyl)lysine + NAD+ <=> Enzyme N6-(lipoyl)lysine + NADH + H+ (R07618, EC 1.8.1.4). Catalysed by dihydrolipoyl dehydrogenase: lpdA.
Sinigrin-6-phosphate + H2O <=> Allyl isothiocyanate + Sulfate + D-Glucose 6-phosphate (R13792, EC 3.2.1.86). Catalysed by 6-phospho-beta-glucosidase: I6J18_05200, I6J18_08670, ascB (I6J18_08880), I6J18_08890, I6J18_12545, I6J18_17510.

[Other genes on the map]
I6J18_13220: nitric oxide synthase oxygenase [K00491; EC 1.14.14.47]
plsX (I6J18_06875): phosphate acyltransferase PlsX [K03621; EC 2.3.1.274]
I6J18_15975: glucosaminidase domain-containing protein [K23989; EC 3.2.1.96]
I6J18_19910: SH3 domain-containing protein [K23989; EC 3.2.1.96]

Name of this pathway: Biosynthesis of secondary metabolites - Peribacillus psychrosaccharolyticus
KEGG pathway ppsr01110

[Modules complete in this genome]
Valine/isoleucine biosynthesis, pyruvate => valine / 2-oxobutanoate => isoleucine (M00019)
Cysteine biosynthesis, serine => cysteine (M00021)
Shikimate pathway, phosphoenolpyruvate + erythrose-4P => chorismate (M00022)
Tryptophan biosynthesis, chorismate => tryptophan (M00023)
Riboflavin biosynthesis, plants and bacteria, GTP => riboflavin/FMN/FAD (M00125)
Histidine biosynthesis, PRPP => histidine (M00026)
Glyoxylate cycle (M00012)
Menaquinone biosynthesis, chorismate (+ polyprenyl-PP) => menaquinol (M00116)
Pantothenate biosynthesis, valine/L-aspartate => pantothenate (M00119)
Threonine biosynthesis, aspartate => homoserine => threonine (M00018)
Leucine biosynthesis, 2-oxoisovalerate => 2-oxoisocaproate (M00432)
dTDP-L-Rha biosynthesis, Glc-1P => dTDP-L-Rha (M00793)
